Synechocystis sp. PCC 6803 (cnapy-org/metabolic-pathway-maps): Vitamin B6 metabolism
Organism: Synechocystis sp. PCC 6803
5 reactions and 2 genes.

1. Pyridoxine 5'-phosphate synthase
   1-deoxy-D-xylulose 5-phosphate + NAD+ + O-Phospho-4-hydroxy-L-threonine => CO2 + 2 H2O + H+ + NADH + Pyridoxine 5'-phosphate + Phosphate  (cytosol)
   Genes: pdxA

2. Pyridoxine 5'-phosphate oxidase, EC 1.4.3.5
   O2 + Pyridoxine 5'-phosphate <=> Hydrogen peroxide + Pyridoxal 5'-phosphate  (cytosol)
   Genes: pdxH

3. Pyridoxamine 5'-phosphate oxidase, EC 1.4.3.5
   H2O + O2 + Pyridoxamine 5'-phosphate => Hydrogen peroxide + Ammonium + Pyridoxal 5'-phosphate  (cytosol)
   Genes: pdxH

4. Pyridoxine oxidase, EC 1.1.3.12, 1.4.3.5
   O2 + Pyridoxine <=> Hydrogen peroxide + Pyridoxal  (cytosol)
   Genes: pdxH

5. Pyridoxal oxidase, EC 1.4.3.5
   2 H2O + Ammonium + 0.5 O2 + Pyridoxal <=> 2 Hydrogen peroxide + Pyridoxamine  (cytosol)
   Genes: pdxH